Carbohydrates and related molecules in an organism or community that the file does not name
Subsystem of SRR9275152.asm1 (Gibbons-Lab/2021_microbiome_course_data), a genome-scale metabolic model of an organism or community that the file does not name. It holds 11 reactions and 8 genes.
The model file names no subsystems; reactions are grouped by the subsystem or pathway that their identifiers have in BiGG, VMH, KEGG or MetaCyc, so a group may be only a fragment of its pathway.

reaction | equation | compartment | EC | gene rule | PMID
ALDD3: Aldehyde dehydrogenase  propanal  NAD | H2O + Nicotinamide adenine dinucleotide + Propanal => 2 H+ + Nicotinamide adenine dinucleotide - reduced + Propionate (n-C3:0) | cytosol | - | k141_101_46 | -
ALDD31_1: Aldehyde dehydrogenase  aminoacetaldehyde  NAD | Aminoacetaldehyde C2H5NO + H2O + Nicotinamide adenine dinucleotide => Glycine + 2 H+ + Nicotinamide adenine dinucleotide - reduced | cytosol | - | k141_101_46 | -
ALDD4x: Aldehyde dehydrogenase  methylmalonate semialdehyde  NAD | H2O + S Methylmalonate semialdehyde + Nicotinamide adenine dinucleotide => 2 H+ + Methylmalonate + Nicotinamide adenine dinucleotide - reduced | cytosol | - | k141_101_46 | -
ALDD6: Aldehyde dehydrogenase  hexanal  NAD | H2O + Hexanal + Nicotinamide adenine dinucleotide => 2 H+ + Hexanoate (n-C6:0) + Nicotinamide adenine dinucleotide - reduced | cytosol | 1.2.1.3, 1.2.1.36, 1.2.1.48, 1.2.1.5 | k141_101_46 | -
ARABRr: Arabinose reductase | L-Arabinose + H+ + Nicotinamide adenine dinucleotide phosphate - reduced <=> L Arabinitol + Nicotinamide adenine dinucleotide phosphate | cytosol | 1.1.1.2, 1.1.1.21 | k141_64_31 or k141_76_35 | -
GALCTD_1: Galactarate dehydratase | D Galactarate => 5 Dehydro 4 deoxy D glucarate + H2O | cytosol | 4.2.1.42 | k141_65_14 | -
D4DGCD: 5 dehydro 4 deoxyglucarate dehydratase | 5 Dehydro 4 deoxy D glucarate + H+ => 2 5 Dioxopentanoate + CO2 + H2O | cytosol | - | - | -
INSCR: Inositol catabolic reactions  lumped | 2-Inosose + ATP => ADP + Dihydroxyacetone phosphate + 2 H+ + Malonate semialdehyde | cytosol | - | k141_125_21 | -
LAAF: Alpha N arabinofuranosidase | Alpha L Arabinan + 3 H2O => 3 L-Arabinose | extracellular space | - | k141_76_56 | -
PGMT_B: B phosphoglucomutase | Beta D glucose 6 phosphate <=> Beta D Glucose 1 phosphate | cytosol | 5.4.2.6 | k141_76_113 | -
SUCD5_BS: Succinate dehydrogenase | Flavin adenine dinucleotide reduced [cytosol] + 2 H+ [extracellular space] + Menaquinone 7 [cytosol] => Flavin adenine dinucleotide oxidized [cytosol] + 2 H+ [cytosol] + Menaquinol 7 [cytosol] | several | - | k141_82_50 | -